191610.3 (emmamglass/ProbioticsAndWomensHealth): Sulfur metabolism
Organism: Corynebacterium atypicum
6 reactions and 11 genes.
The model file names no subsystems; reactions are grouped by the subsystem or pathway that their identifiers have in BiGG, VMH, KEGG or MetaCyc, so a group may be only a fragment of its pathway.
Identifiers like bri:FDF13_08965 are KEGG genes, often of other species, which seem to stand in for this genome's matching genes.

- HCN + H2S2O3 <-> Thiocyanate + Sulfite + H+ in the cytosol. thiosulfate:cyanide sulfurtranserase (EC 2.8.1.1), encoded by bri:FDF13_08965 or bra:BRADO1848 or cax:CATYP_09375 or cax:CATYP_05565 or cax:CATYP_02610.
- Alkanesulfonate + FMNH2 + O2 <-> RCHO + H2O + FMN + Sulfite in the cytosol. alkanesulfonate, reduced-FMN:oxygen oxidoreductase (EC 1.14.14.5), encoded by pam:PANA_1376.
- 6 H+ + Sulfite + 6 Reducedferredoxin <-> 3 H2O + H2S + 6 Oxidizedferredoxin in the cytosol. Sulfite Reductase (Ferredoxin) (EC 1.8.7.1), encoded by cax:CATYP_09515.
- 3-phosphoadenylylsulfate + trdrd <-> Adenosine 3-5-bisphosphate + H+ + Sulfite + trdox in the cytosol. Phosphoadenylyl-Sulfate Reductase (Thioredoxin) (EC 1.8.4.8), encoded by chm:B842_11760.
- H2O + O2 + Sulfite -> H2O2 + Sulfate + H+ in the cytosol. Sulfite oxidase (EC 1.8.3.1), encoded by bacq:DOE78_04880.
- H2O + 3-phosphoadenylylsulfate -> Phosphate + APS in the cytosol. 3'-Phospho-5'-Adenylyl Sulfate 3'-Phosphohydrolase (EC 3.1.3.7), encoded by cax:CATYP_04180 or cax:CATYP_03210.

Genes: bri:FDF13_08965, bra:BRADO1848, cax:CATYP_09375, cax:CATYP_05565, cax:CATYP_02610, pam:PANA_1376, cax:CATYP_04180, cax:CATYP_03210, cax:CATYP_09515, chm:B842_11760, bacq:DOE78_04880